A KEGG organism pathway
Organism: Aquimarina sp. TRL1 (Prokaryotes > Bacteria > Bacteroidota > Aquimarina)
Projected from a reference pathway through KEGG orthologs, so not all of it need apply to this organism.
Only part of this genome's gene assignments is listed here.

[Reaction sequence 1 (genes listed for only part of it)]
Step 1: 3-Phospho-D-glycerate => 3-Phosphonooxypyruvate. 3-Phospho-D-glycerate + NAD+ <=> 3-Phosphonooxypyruvate + NADH + H+ (R01513, EC 1.1.1.95). Catalysed by D-3-phosphoglycerate dehydrogenase / 2-oxoglutarate reductase: HN014_16300.
Step 2: 3-Phosphonooxypyruvate => O-Phospho-L-serine. O-Phospho-L-serine + 2-Oxoglutarate <=> 3-Phosphonooxypyruvate + L-Glutamate (R04173, EC 2.6.1.52). Catalysed by phosphoserine aminotransferase: serC (HN014_16305).
Step 3: O-Phospho-L-serine => L-Serine. Reaction R00582.

[Reaction sequence 2 (genes listed for only part of it)]
Step 1: Formaldehyde => Glycerone. Reaction R01440.
Step 2: Glycerone => Glycerone phosphate. Reaction R01011.
Step 3: Glycerone phosphate <=> D-Fructose 1,6-bisphosphate. D-Fructose 1,6-bisphosphate <=> Glycerone phosphate + D-Glyceraldehyde 3-phosphate (R01068, EC 4.1.2.13). Catalysed by fructose-bisphosphate aldolase, class II: fbaA (HN014_11585).
Step 4: D-Fructose 1,6-bisphosphate => D-Fructose 6-phosphate. D-Fructose 1,6-bisphosphate + H2O <=> D-Fructose 6-phosphate + Orthophosphate (R00762, EC 3.1.3.11). Catalysed by fructose-1,6-bisphosphatase I: fbp (HN014_08510).

[Further reactions]
  2-Phospho-D-glycerate <=> Phosphoenolpyruvate. 2-Phospho-D-glycerate <=> Phosphoenolpyruvate + H2O (R00658, EC 4.2.1.11). Catalysed by enolase 1/2/3: eno (HN014_01905).
  Oxaloacetate => (S)-Malate. (S)-Malate + NAD+ <=> Oxaloacetate + NADH + H+ (R00342, EC 1.1.1.37). Catalysed by malate dehydrogenase: mdh (HN014_11975).
  Acetyl phosphate <=> Acetyl-CoA. Acetyl-CoA + Orthophosphate <=> CoA + Acetyl phosphate (R00230, EC 2.3.1.8). Catalysed by phosphate acetyltransferase: pta (HN014_15800).
  Acetate <=> Acetyl-CoA. ATP + Acetate + CoA <=> AMP + Diphosphate + Acetyl-CoA (R00235, EC 6.2.1.1). Catalysed by acetyl-CoA synthetase: acs (HN014_05335), acs (HN014_20670).
  (2R)-3-Sulfolactate => 3-Sulfopyruvate. (2R)-3-Sulfolactate + NAD+ <=> 3-Sulfopyruvate + NADH + H+ (R07136, EC 1.1.1.37). Catalysed by malate dehydrogenase: mdh.
  D-Fructose 6-phosphate => D-Fructose 1,6-bisphosphate. ATP + D-Fructose 6-phosphate <=> ADP + D-Fructose 1,6-bisphosphate (R00756, EC 2.7.1.11). Catalysed by 6-phosphofructokinase 1: pfkA (HN014_19490), pfkA (HN014_21500).
  2-Phospho-D-glycerate <=> 3-Phospho-D-glycerate (R01518, EC 5.4.2.12). Catalysed by 2,3-bisphosphoglycerate-independent phosphoglycerate mutase: HN014_11770.

The pathway described above: Methane metabolism - Aquimarina sp. TRL1
KEGG pathway aqr00680
Class: Metabolism > Energy metabolism
